Path2Models BMID000000142556: Citrate cycle (TCA cycle)
Organism: Sulfolobus islandicus LAL14/1
25 reactions and 33 genes.
The model assigns no subsystems; reactions are grouped by the KEGG pathway of their KEGG reaction, so a group may be only a fragment of its pathway. Arrows are two-way because the pipeline did not curate directions.

1. oxalosuccinate carboxy-lyase (2-oxoglutarate-forming) (MNXR5404_i), EC 1.1.1.41, 1.1.1.42, 4.1.1.-
   H(+) + oxalatosuccinate(3-) <-> CO(2) + 2-oxoglutarate  (intracellular)
   Genes: SIL_RS13265
   KEGG R00268

2. 2-oxoglutarate:ferredoxin oxidoreductase (decarboxylating) (MNXR3972_i), EC 1.2.7.3
   2 H(+) + CO(2) + 2 reduced ferredoxin + succinyl-CoA(5-) <-> CoA + 2 oxidized ferredoxin + 2-oxoglutarate  (intracellular)
   Genes: SIL_RS11735 or SIL_RS11740 or SIL_RS04910 or SIL_RS12990
   KEGG R01197

3. Isocitrate:NAD+ oxidoreductase (decarboxylating) (MNXR31728_i), EC 1.1.1.286, 1.1.1.41
   NAD(+) + isocitrate(3-) <-> NADH(2-) + CO(2) + 2-oxoglutarate  (intracellular)
   Genes: SIL_RS13265
   KEGG R00709

4. R00621 (MNXR59171_i), EC 1.2.4.2
   2 H(+) + 2-oxoglutarate + Thiamine diphosphate <-> CO(2) + 3-Carboxy-1-hydroxypropyl-ThPP  (intracellular)
   Genes: SIL_RS04910 or SIL_RS11735 or SIL_RS11740 or SIL_RS12990
   KEGG R00621

5. R03316 (MNXR59473_i), EC 1.2.4.2
   [Dihydrolipoyllysine-residue succinyltransferase] S-succinyldihydrolipoyllysine + Thiamine diphosphate <-> 3-Carboxy-1-hydroxypropyl-ThPP + Enzyme N6-(lipoyl)lysine  (intracellular)
   Genes: SIL_RS04910 or SIL_RS11735 or SIL_RS11740 or SIL_RS12990
   KEGG R03316

6. R03270 (MNXR59470_i), EC 1.2.4.1
   H(+) + [Dihydrolipoyllysine-residue acetyltransferase] S-acetyldihydrolipoyllysine + Thiamine diphosphate <-> 2-Hydroxyethyl-ThPP + Enzyme N6-(lipoyl)lysine  (intracellular)
   Genes: SIL_RS11950 or SIL_RS11955 or SIL_RS04910 or SIL_RS12990 or SIL_RS01620 or SIL_RS01625 or SIL_RS01630 or SIL_RS01750 or SIL_RS01755 or SIL_RS01760 or SIL_RS01765 or SIL_RS12065 or SIL_RS12070 or SIL_RS12075 or porB
   KEGG R03270

7. pyruvate:thiamin diphosphate acetaldehydetransferase (decarboxylating) (MNXR59103_i), EC 1.2.4.1, 2.2.1.6, 4.1.1.1
   H(+) + H(+) + pyruvate + Thiamine diphosphate <-> CO(2) + 2-Hydroxyethyl-ThPP  (intracellular)
   Genes: SIL_RS11950 or SIL_RS11955 or SIL_RS02055 or SIL_RS07180 or SIL_RS10100 or SIL_RS04910 or SIL_RS12990 or SIL_RS01620 or SIL_RS01625 or SIL_RS01630 or SIL_RS01750 or SIL_RS01755 or SIL_RS01760 or SIL_RS01765 or SIL_RS12065 or SIL_RS12070 or SIL_RS12075 or porB
   KEGG R00014

8. GTP:oxaloacetate carboxy-lyase (adding GTP;phosphoenolpyruvate-forming) (MNXR55831_i), EC 4.1.1.32
   H(+) + oxaloacetate + GTP <-> CO(2) + GDP(2-) + phosphoenolpyruvate  (intracellular)
   Genes: SIL_RS02110 or ppcA
   KEGG R00431

9. ITP:oxaloacetate carboxy-lyase (adding ITP; phosphoenolpyruvate-forming) (MNXR57656_i), EC 4.1.1.32, 4.1.1.49
   H(+) + CO(2) + phosphoenolpyruvate + IDP <-> ITP(3-) + oxaloacetate  (intracellular)
   Genes: SIL_RS02110 or ppcA
   KEGG R00726

10. Succinate:CoA ligase (IDP-forming) (MNXR59181_i), EC 6.2.1.4
   H(+) + phosphate + IDP + succinyl-CoA(5-) <-> CoA + succinate(2-) + ITP(3-)  (intracellular)
   Genes: sucD or SIL_RS01330
   KEGG R00727

11. Succinate:CoA ligase (ADP-forming) (MNXR4958_i), EC 6.2.1.4, 6.2.1.5
   ADP + phosphate + succinyl-CoA(5-) <-> CoA + succinate(2-) + ATP  (intracellular)
   Genes: sucD or SIL_RS01330
   KEGG R00405

12. Succinate:CoA ligase (GDP-forming) (MNXR55927_i), EC 6.2.1.4
   H(+) + CoA + succinate(2-) + GTP <-> GDP(2-) + phosphate + succinyl-CoA(5-)  (intracellular)
   Genes: sucD or SIL_RS01330
   KEGG R00432

13. succinyl-CoA:enzyme N6-(dihydrolipoyl)lysine S-succinyltransferase (MNXR15076_i), EC 2.3.1.61
   dihydrolipoylprotein + succinyl-CoA(5-) <-> CoA + [Dihydrolipoyllysine-residue succinyltransferase] S-succinyldihydrolipoyllysine  (intracellular)
   Genes: SIL_RS04910 or SIL_RS11735 or SIL_RS11740 or SIL_RS12990
   KEGG R02570

14. Succinate:ubiquinone oxidoreductase (MNXR35686_i), EC 1.3.5.1
   succinate(2-) + Ubiquinone <-> Ubiquinol + fumarate(2-)  (intracellular)
   Genes: SIL_RS00725 or SIL_RS00730 or SIL_RS00735
   KEGG R02164

15. (S)-malate hydro-lyase (fumarate-forming) (MNXR2338_i), EC 4.2.1.2
   H2O + fumarate(2-) <-> (S)-malate  (intracellular)
   Genes: SIL_RS05115
   KEGG R01082

16. (S)-malate:NAD+ oxidoreductase (MNXR3464_i), EC 1.1.1.299, 1.1.1.37, 1.1.1.38
   H(+) + NADH(2-) + oxaloacetate <-> NAD(+) + (S)-malate  (intracellular)
   Genes: SIL_RS12900
   KEGG R00342

17. enzyme N6-(dihydrolipoyl)lysine:NAD+ oxidoreductase (MNXR60456_i), EC 1.8.1.4
   H(+) + NADH(2-) + Enzyme N6-(lipoyl)lysine <-> dihydrolipoylprotein + NAD(+)  (intracellular)
   Genes: SIL_RS04910 or SIL_RS12990 or SIL_RS11735 or SIL_RS11740 or SIL_RS11950 or SIL_RS11955 or SIL_RS01620 or SIL_RS01625 or SIL_RS01630 or SIL_RS01750 or SIL_RS01755 or SIL_RS01760 or SIL_RS01765 or SIL_RS12065 or SIL_RS12070 or SIL_RS12075 or porB
   KEGG R07618

18. acetyl-CoA:enzyme N6-(dihydrolipoyl)lysine S-acetyltransferase (MNXR15075_i), EC 2.3.1.12
   dihydrolipoylprotein + acetyl-CoA(4-) <-> CoA + [Dihydrolipoyllysine-residue acetyltransferase] S-acetyldihydrolipoyllysine  (intracellular)
   Genes: SIL_RS04910 or SIL_RS11950 or SIL_RS11955 or SIL_RS12990 or SIL_RS01620 or SIL_RS01625 or SIL_RS01630 or SIL_RS01750 or SIL_RS01755 or SIL_RS01760 or SIL_RS01765 or SIL_RS12065 or SIL_RS12070 or SIL_RS12075 or porB
   KEGG R02569

19. acetyl-CoA:oxaloacetate C-acetyltransferase (thioester-hydrolysing) (MNXR1298_i), EC 2.3.3.1, 2.3.3.3, 4.1.3.7
   H2O + acetyl-CoA(4-) + oxaloacetate <-> H(+) + CoA + citrate  (intracellular)
   Genes: gltA or SIL_RS02330
   KEGG R00351

20. citrate hydro-lyase (cis-aconitate-forming) (MNXR443_i), EC 4.2.1.3, 4.2.1.4
   H2O + cis-aconitate(3-) <-> citrate  (intracellular)
   Genes: acnA
   KEGG R01325

21. acetyl-CoA:oxaloacetate C-acetyltransferase [(pro-S)-carboxymethyl-forming, ADP-phosphorylating] (MNXR389_i), EC 2.3.3.8, 4.1.3.6
   CoA + citrate + ATP <-> acetyl-CoA(4-) + oxaloacetate + ADP + phosphate  (intracellular)
   Genes: gltA or SIL_RS02330
   KEGG R00352

22. pyruvate:ferredoxin 2-oxidoreductase (CoA-acetylating) (MNXR56605_i), EC 1.2.7.-, 1.2.7.1
   H(+) + CO(2) + reduced ferredoxin + acetyl-CoA(4-) <-> CoA + oxidized ferredoxin + pyruvate  (intracellular)
   Genes: SIL_RS01620 or SIL_RS01625 or SIL_RS01630 or SIL_RS01750 or SIL_RS01755 or SIL_RS01760 or SIL_RS01765 or SIL_RS12065 or SIL_RS12070 or SIL_RS12075 or porB or SIL_RS04910 or SIL_RS11950 or SIL_RS11955 or SIL_RS12990
   KEGG R01196

23. ATP:oxaloacetate carboxy-lyase (transphosphorylating;phosphoenolpyruvate-forming) (MNXR4383_i), EC 4.1.1.49
   CO(2) + ADP + phosphoenolpyruvate <-> ATP + oxaloacetate  (intracellular)
   Genes: ppcA or SIL_RS02110
   KEGG R00341

24. Isocitrate:NADP+ oxidoreductase (MNXR35657_i), EC 1.1.1.42
   H(+) + oxalatosuccinate(3-) + NADPH <-> NADP(+) + isocitrate(3-)  (intracellular)
   Genes: SIL_RS13265
   KEGG R01899

25. isocitrate hydro-lyase (cis-aconitate-forming) (MNXR30609_i), EC 4.2.1.3
   H2O + cis-aconitate(3-) <-> isocitrate(3-)  (intracellular)
   Genes: acnA
   KEGG R01900